1262882.0 (lanl/friendlyNets): Methane metabolism
Organism: Eubacterium sp. CAG:180
3 reactions and 2 genes.
The model file names no subsystems; reactions are grouped by the subsystem or pathway that their identifiers have in BiGG, VMH, KEGG or MetaCyc, so a group may be only a fragment of its pathway.

- D-fructose-6-phosphate + ATP → D-fructose-1,6-bisphosphate + ADP + H+ in the cytosol. ATP:D-fructose-6-phosphate 1-phosphotransferase (EC 2.7.1.11), encoded by CCY92695.1.
- D-fructose-1,6-bisphosphate ⇌ Glycerone-phosphate + Glyceraldehyde3-phosphate in the cytosol. D-fructose-1,6-bisphosphate D-glyceraldehyde-3-phosphate-lyase (glycerone-phosphate-forming) (EC 4.1.2.13), encoded by CCY91388.1.
- Formaldehyde + GSH ⇌ S-(Hydroxymethyl)glutathione in the cytosol. S-(hydroxymethyl)glutathione synthase (EC 4.4.1.22), no gene assigned.

Genes: CCY92695.1, CCY91388.1